Steroid degradation in Kocuria rhizophila (strain ATCC 9341 / DSM 348 / NBRC 103217 / DC2201)
Subsystem of Path2Models BMID000000141516, a genome-scale metabolic model of Kocuria rhizophila (strain ATCC 9341 / DSM 348 / NBRC 103217 / DC2201). It holds 6 reactions and 1 gene.
The model assigns no subsystems; reactions are grouped by the KEGG pathway of their KEGG reaction, so a group may be only a fragment of its pathway. Arrows are two-way because the pipeline did not curate directions.

- H2O + 3-Hydroxy-5,9,17-trioxo-4,5:9,10-disecoandrosta-1(10),2-dien-4-oate <=> H(+) + 2-Hydroxy-cis-hex-2,4-dienoate + 9,17-dioxo-1,2,3,4,10,19-hexanorandrostan-5-oate in the intracellular. 4,5:9,10-diseco-3-hydroxy-5,9,17-trioxoandrosta-1(10),2-diene-4-oate hydrolase ( (2Z,4Z)-2-hydroxyhexa-2,4-dienoate-forming) (EC 3.7.1.17), no gene assigned.
- H(+) + 3-Hydroxy-5,9,17-trioxo-4,5:9,10-disecoandrosta-1(10),2-dien-4-oate <=> 3,4-dihydroxy-9,10-secoandrosta-1,3,5(10)-triene-9,17-dione + dioxygen in the intracellular. 3,4-Dihydroxy-9,10-secoandrosta-1,3,5(10)-triene-9,17-dione:oxygen 4,5-oxidoreductase (decyclizing) (EC 1.13.11.25), no gene assigned.
- H(+) + H2O + 3,4-dihydroxy-9,10-secoandrosta-1,3,5(10)-triene-9,17-dione + flavin mononucleotide <=> FMNH2 + dioxygen + 3-hydroxy-9,10-secoandrosta-1,3,5(10)-triene-9,17-dione in the intracellular. 3-hydroxy-9,10-secoandrosta-1,3,5(10)-triene-9,17-dione,FMNH2:oxygen oxidoreductase (EC 1.14.14.12), no gene assigned.
- 3-hydroxy-9,10-secoandrosta-1,3,5(10)-triene-9,17-dione <=> 9alpha-hydroxyandrosta-1,4-diene-3,17-dione in the intracellular. R09885, no gene assigned.
- H2O + 9alpha-hydroxyandrosta-1,4-diene-3,17-dione + NAD(+) <=> H(+) + NADH(2-) + androsta-1,4-diene-3,17-dione + dioxygen in the intracellular. androsta-1,4-diene-3,17-dione,NADH:oxygen oxidoreductase (9alpha-hydroxylating) (EC 1.14.13.142), encoded by MetaCyc_GJ8F_216_MONOMER.
- androstenedione + an oxidized electron acceptor <=> AH2 + androsta-1,4-diene-3,17-dione in the intracellular. androstenedione:acceptor Delta1-oxidoreductase (EC 1.3.99.4), no gene assigned.